Pathway: RNA polymerase - Salinarchaeum sp. IM2453
KEGG pathway saim03020
Organism: Salinarchaeum sp. IM2453 (Prokaryotes > Archaea > Methanobacteriota > Salinarchaeum)
Genes are placed on KEGG's reference pathway by orthology. The organism may not use every step.
Class: Genetic Information Processing > Transcription

Genes:
rpoB (K0C01_01025): DNA-directed RNA polymerase subunit B [K03044; EC 2.7.7.6]
K0C01_01020: DNA-directed RNA polymerase subunit B'' [K03045; EC 2.7.7.6]
K0C01_01030: DNA-directed RNA polymerase subunit A' [K03041; EC 2.7.7.6]
rpoA2 (K0C01_01035): DNA-directed RNA polymerase subunit A'' [K03042; EC 2.7.7.6]
K0C01_08310: DNA-directed RNA polymerase subunit D [K03047; EC 2.7.7.6]
K0C01_10200: DNA-directed RNA polymerase subunit L [K03056; EC 2.7.7.6]
K0C01_04535: DNA-directed RNA polymerase [K03049; EC 2.7.7.6]
K0C01_01500: RNA polymerase Rpb4 family protein [K03051; EC 2.7.7.6]
K0C01_01015: DNA-directed RNA polymerase subunit H [K03053; EC 2.7.7.6]
K0C01_08340: DNA-directed RNA polymerase subunit K [K03055; EC 2.7.7.6]
K0C01_08335: DNA-directed RNA polymerase subunit N [K03058; EC 2.7.7.6]
K0C01_03205: DNA-directed RNA polymerase subunit P [K03059; EC 2.7.7.6]
